One subsystem of Lreu_ca (Lactobacillus_reuteri_MM41A_GEM), a genome-scale metabolic model of Limosilactobacillus reuteri: 6 reactions and 8 genes.
The model file names no subsystems; reactions are grouped by the subsystem or pathway that their identifiers have in BiGG, VMH, KEGG or MetaCyc, so a group may be only a fragment of its pathway.

reaction | equation | compartment | EC | gene rule | PMID
Alanine racemase | L-Alanine <-> D-Alanine | cytosol | 5.1.1.1 | G_MBLCLPDI_00273 | -
L-alanine transaminase | 2-Oxoglutarate + L-Alanine <-> L-Glutamate + Pyruvate | cytosol | 2.6.1.2 | G_MBLCLPDI_00832 | -
Aspartate transaminase | 2-Oxoglutarate + L-Aspartate <-> L-Glutamate + Oxaloacetate | cytosol | 2.6.1.1 | G_MBLCLPDI_01534 or G_MBLCLPDI_02067 | -
L-asparaginase | L-Asparagine + H2O -> L-Aspartate + Ammonium | cytosol | 3.5.1.38 | G_MBLCLPDI_02065 | -
Asparagine synthase (glutamine-hydrolysing) | L-Aspartate + ATP + L-Glutamine + H2O -> AMP + L-Asparagine + L-Glutamate + H+ + Diphosphate | cytosol | 6.3.5.4 | G_MBLCLPDI_00147 or G_MBLCLPDI_02103 | -
Asparagine synthetase | L-Aspartate + ATP + Ammonium -> AMP + L-Asparagine + H+ + Diphosphate | cytosol | 6.3.1.1 | G_MBLCLPDI_02050 | -

Genes: G_MBLCLPDI_00273, G_MBLCLPDI_00832, G_MBLCLPDI_02065, G_MBLCLPDI_00147, G_MBLCLPDI_02103, G_MBLCLPDI_02050, G_MBLCLPDI_01534, G_MBLCLPDI_02067

Subsystem: Alanine and Aspartate Metabolism